One subsystem of Anabaena_sp__90_net_KBase_model (jackmeersman/ComputationalBiologyResearch), a genome-scale metabolic model of Anabaena sp. 90: 4 reactions and 5 genes.
The model file names no subsystems; reactions are grouped by the subsystem or pathway that their identifiers have in BiGG, VMH, KEGG or MetaCyc, so a group may be only a fragment of its pathway.

1. UDP-N-acetylmuramate:L-alanine ligase (ADP-forming), EC 6.3.2.8
   ATP + L-Alanine + UDP-MurNAc => ADP + Phosphate + H+ + UDP-N-acetylmuramoyl-L-alanine  (cytosol_0)
   Genes: kb|g.26751.CDS.2035

2. UDP-N-acetylmuramoyl-L-alanine:D-glutamate ligase(ADP-forming), EC 6.3.2.9
   ATP + D-Glutamate + UDP-N-acetylmuramoyl-L-alanine => ADP + Phosphate + H+ + UDP-N-acetylmuramoyl-L-alanyl-D-glutamate  (cytosol_0)
   Genes: kb|g.26751.CDS.2764

3. glutamate racemase, EC 5.1.1.3
   L-Glutamate <=> D-Glutamate  (cytosol_0)
   Genes: ((kb|g.26751.CDS.3218)) or ((kb|g.26751.CDS.1624))

4. D glutamate hydro lyase cyclizing 5 oxo D proline forming, EC 4.2.1.48
   D-Glutamate <=> H2O + 5-Oxo-D-proline  (cytosol_0)
   Genes: kb|g.26751.CDS.255

Genes: kb|g.26751.CDS.255, kb|g.26751.CDS.2035, kb|g.26751.CDS.2764, kb|g.26751.CDS.3218, kb|g.26751.CDS.1624

Subsystem: D-Glutamine and D-glutamate metabolism